One subsystem of 698954.3 (emmamglass/Gardnerella_Pangenome), a genome-scale metabolic model of Gardnerella vaginalis 6420B: 3 reactions and 1 gene.
The model file names no subsystems; reactions are grouped by the subsystem or pathway that their identifiers have in BiGG, VMH, KEGG or MetaCyc, so a group may be only a fragment of its pathway.
Identifiers like gva:HMPREF0424_0896 are KEGG genes, often of other species, which seem to stand in for this genome's matching genes.

1. 1D-myo-Inositol 1-phosphate phosphohydrolase, EC 3.1.3.25
   Inositol 1-phosphate + H2O → L-Inositol + Phosphate  (cytosol)
   Genes: gva:HMPREF0424_0896

2. CDPdiacylglycerol:myo-inositol 3-phosphatidyltransferase, EC 2.7.8.11
   L-Inositol + CDP-diacylglycerol ⇌ 1-Phosphatidyl-myo-inositol + CMP + H+  (cytosol)

3. 1D-myo-Inositol 4-phosphate phosphohydrolase, EC 3.1.3.25
   Inositol 4-phosphate + H2O → Phosphate + L-Inositol  (cytosol)
   Genes: gva:HMPREF0424_0896

Subsystem: Inositol phosphate metabolism